GCA_030296915.1 (dienerlab/2026_strain_course): palmitate biosynthesis II (type II fatty acid synthase)
Organism: an organism or community that the file does not name
114 reactions and 7 genes.

- ATP + CoA + Butyrate -> PPi + H+ + AMP + Butyryl-CoA in the cytosol. Butanoate:CoA ligase (AMP-forming) (EC 6.2.1.2, 6.2.1.3), no gene assigned. KEGG R01176; MetaNetX MNXR106852.
- ATP + CoA + Palmitate -> PPi + H+ + AMP + Palmitoyl-CoA in the cytosol. Palmitate:CoA ligase (AMP-forming) (EC 6.2.1.2, 6.2.1.3), no gene assigned. KEGG R01280; MetaNetX MNXR99153.
- ATP + CoA + fa1 -> PPi + AMP + fa1coa in the cytosol. FACOAL140(ISO) (EC 6.2.1.2, 6.2.1.3), no gene assigned.
- ATP + CoA + fa4 -> PPi + AMP + fa4coa in the cytosol. FACOAL150(anteiso) (EC 6.2.1.2, 6.2.1.3), no gene assigned.
- ATP + CoA + fa3 -> PPi + AMP + fa3coa in the cytosol. FACOAL150(ISO) (EC 6.2.1.2, 6.2.1.3), no gene assigned.
- ATP + CoA + fa6 -> PPi + AMP + fa6coa in the cytosol. FACOAL160(ISO) (EC 6.2.1.2, 6.2.1.3), no gene assigned.
- ATP + CoA + fa12 -> PPi + AMP + fa12coa in the cytosol. FACOAL170(anteiso) (EC 6.2.1.2, 6.2.1.3), no gene assigned.
- ATP + CoA + fa11 -> PPi + AMP + fa11coa in the cytosol. FACOAL170(ISO) (EC 6.2.1.2, 6.2.1.3), no gene assigned.
- H+ + NADH + (2E)-Dodecenoyl-[acp] -> NAD + Dodecanoyl-ACP in the cytosol. Dodecanoyl-[acyl-carrier protein]:malonyl-CoA C-acyltransferase(decarboxylating, oxoacyl- and enoyl-reducing) (EC 1.3.1.9), encoded by AP028031_1_1612 or AP028031_1_379. KEGG R04724; MetaNetX MNXR109080.
- H+ + Dodecanoyl-ACP + Malonyl-acyl-carrierprotein- -> CO2 + 3-oxotetradecanoyl-acp + ACP in the cytosol. dodecanoyl-[acyl-carrier-protein]:malonyl-[acyl-carrier-protein] C-acyltransferase (decarboxylating) (EC 2.3.1.179, 2.3.1.41), encoded by AP028031_1_2393 or AP028031_1_2394 or AP028031_1_379 or AP028031_1_973. KEGG R04726; MetaNetX MNXR109082.
- NADP + HMA <-> H+ + NADPH + 3-oxotetradecanoyl-acp in the cytosol. (3R)-3-Hydroxytetradecanoyl-[acyl-carrier-protein]:NADP+ oxidoreductase (EC 1.1.1.100), encoded by AP028031_1_2394 or AP028031_1_379. KEGG R04566; MetaNetX MNXR94944.
- H2O + Dodecanoyl-ACP -> H+ + ACP + ddca in the cytosol. Dodecanoyl-[acyl-carrier-protein] hydrolase (EC 3.1.2.21), encoded by AP028031_1_1255 or AP028031_1_2258. KEGG R04014; MetaNetX MNXR108591.
- ATP + CoA + ddca -> PPi + H+ + AMP + Lauroyl-CoA in the cytosol. acyl-coenzyme A ligase (EC 6.2.1.2, 6.2.1.3), no gene assigned. MetaNetX MNXR120051.
- (R)-3-Hydroxybutanoyl-[acyl-carrier protein] -> H2O + But-2-enoyl-[acyl-carrier protein] in the cytosol. (3R)-3-Hydroxybutanoyl-[acyl-carrier-protein] hydro-lyase (EC 4.2.1.59), no gene assigned. KEGG R04428; MetaNetX MNXR94886.
- H+ + NADH + But-2-enoyl-[acyl-carrier protein] -> NAD + Butyryl-ACP in the cytosol. Butyryl-[acyl-carrier protein]:malonyl-CoA C-acyltransferase(decarboxylating, oxoacyl- and enoyl-reducing) (EC 1.3.1.9), encoded by AP028031_1_1612 or AP028031_1_379. KEGG R04429; MetaNetX MNXR108883.
- H+ + Butyryl-ACP + Malonyl-acyl-carrierprotein- -> CO2 + 3-Oxohexanoyl-[acp] + ACP in the cytosol. butyryl-[acyl-carrier protein]:malonyl-[acyl-carrier-protein] C-acyltransferase (decarboxylating) (EC 2.3.1.179, 2.3.1.41), encoded by AP028031_1_2393 or AP028031_1_2394 or AP028031_1_379 or AP028031_1_973. KEGG R04952; MetaNetX MNXR109245.
- NADP + D-3-Hydroxyhexanoyl-[acp] <-> H+ + NADPH + 3-Oxohexanoyl-[acp] in the cytosol. (3R)-3-Hydroxyhexanoyl-[acyl-carrier-protein]:NADP+ oxidoreductase (EC 1.1.1.100), encoded by AP028031_1_2394 or AP028031_1_379. KEGG R04953; MetaNetX MNXR94952.
- (R)-3-Hydroxyacyl-[acyl-carrier protein] <-> H2O + But-2-enoyl-[acyl-carrier protein] in the cytosol. 3-hydroxyacyl-[acyl-carrier-protein] dehydratase (n-C4:0) (EC 4.2.1.59), no gene assigned.
- D-3-Hydroxyhexanoyl-[acp] <-> H2O + (2E)-Hexenoyl-[acp] in the cytosol. (3R)-3-Hydroxybutanoyl-[acyl-carrier-protein] hydro-lyase (EC 2.3.1.85, 2.3.1.86), encoded by AP028031_1_2394 or AP028031_1_379. KEGG R04954; MetaNetX MNXR94887.
- H+ + NADH + (2E)-Hexenoyl-[acp] -> NAD + Hexanoyl-ACP in the cytosol. Hexanoyl-[acyl-carrier protein]:malonyl-CoA C-acyltransferase(decarboxylating, oxoacyl- and enoyl-reducing) (EC 1.3.1.9), encoded by AP028031_1_1612 or AP028031_1_379. KEGG R04955; MetaNetX MNXR109246.
- H+ + Hexanoyl-ACP + Malonyl-acyl-carrierprotein- -> CO2 + 3-oxooctanoyl-acp + ACP in the cytosol. hexanoyl-[acyl-carrier protein]:malonyl-[acyl-carrier-protein] C-acyltransferase (decarboxylating) (EC 2.3.1.179, 2.3.1.41), encoded by AP028031_1_2393 or AP028031_1_2394 or AP028031_1_379 or AP028031_1_973. KEGG R04957; MetaNetX MNXR109248.
- NADP + (R)-3-Hydroxyoctanoyl-[acyl-carrier protein] <-> H+ + NADPH + 3-oxooctanoyl-acp in the cytosol. (3R)-3-Hydroxyoctanoyl-[acyl-carrier-protein]:NADP+ oxidoreductase (EC 1.1.1.100), encoded by AP028031_1_2394 or AP028031_1_379. KEGG R04536; MetaNetX MNXR94953.
- R-3-hydroxypalmitoyl-acyl-carrierprotein- <-> H2O + (2E)-Hexadecenoyl-[acp] in the cytosol. (3R)-3-Hydroxypalmitoyl-[acyl-carrier-protein] hydro-lyase (EC 2.3.1.85, 2.3.1.86), encoded by AP028031_1_2394 or AP028031_1_379. KEGG R04544; MetaNetX MNXR94881.
- H+ + NADH + (2E)-Hexadecenoyl-[acp] -> NAD + hexadecanoyl-acp in the cytosol. Hexadecanoyl-[acyl-carrier protein]:malonyl-CoA C-acyltransferase(decarboxylating, oxoacyl- and enoyl-reducing) (EC 1.3.1.9), encoded by AP028031_1_1612 or AP028031_1_379. KEGG R04969; MetaNetX MNXR109258.
- H+ + NADH + (2E)-Hexadecenoyl-[acp] -> NAD + Palmitoyl-ACP in the cytosol. trans hexadecenoyl-[acp] reductase (EC 1.3.1.9), encoded by AP028031_1_1612.
- H+ + Malonyl-acyl-carrierprotein- + Palmitoyl-ACP -> CO2 + ACP + 3-Oxooctadecanoyl-[acyl-carrier protein] in the cytosol. 3-oxoacyl-[acyl-carrier-protein] synthase (n-C18:0) (EC 2.3.1.179, 2.3.1.41), encoded by AP028031_1_2393.
- H+ + NADPH + 3-Oxooctadecanoyl-[acyl-carrier protein] <-> NADP + R-3-Hydroxyoctadecanoyl-acyl-carrierprotein- in the cytosol. 3-oxoacyl-[acyl-carrier-protein] reductase (n-C18:0) (EC 1.1.1.100), encoded by AP028031_1_2394.
- R-3-Hydroxyoctadecanoyl-acyl-carrierprotein- -> H2O + trans-octadec-2-enoyl-[acyl-carrier protein] in the cytosol. 3-hydroxyacyl-[acyl-carrier-protein] dehydratase (n-C18:0) (EC 4.2.1.59), no gene assigned. KEGG R07764; MetaNetX MNXR94883.
- (R)-3-Hydroxyoctanoyl-[acyl-carrier protein] -> H2O + (2E)-Octenoyl-[acp] in the cytosol. (3R)-3-Hydroxybutanoyl-[acyl-carrier-protein] hydro-lyase (EC 2.3.1.85, 2.3.1.86), encoded by AP028031_1_2394 or AP028031_1_379. KEGG R04537; MetaNetX MNXR94888.
- H+ + NADH + (2E)-Octenoyl-[acp] -> NAD + Octanoyl-ACP in the cytosol. Octanoyl-[acyl-carrier protein]:malonyl-CoA C-acyltransferase(decarboxylating, oxoacyl- and enoyl-reducing) (EC 1.3.1.9), encoded by AP028031_1_1612 or AP028031_1_379. KEGG R04958; MetaNetX MNXR109249.
- H+ + Octanoyl-ACP + Malonyl-acyl-carrierprotein- -> CO2 + 3-oxodecanoyl-acp + ACP in the cytosol. Octanoyl-[acyl-carrier protein]:malonyl-[acyl-carrier-protein] C-acyltransferase (decarboxylating) (EC 2.3.1.179, 2.3.1.41), encoded by AP028031_1_2393 or AP028031_1_2394 or AP028031_1_379 or AP028031_1_973. KEGG R04960; MetaNetX MNXR109251.
- H+ + NADPH + 3-oxodecanoyl-acp -> NADP + (R)-3-Hydroxydecanoyl-[acyl-carrier protein] in the cytosol. (3R)-3-Hydroxydecanoyl-[acyl-carrier-protein]:NADP+ oxidoreductase (EC 1.1.1.100), encoded by AP028031_1_2394 or AP028031_1_379. KEGG R04534; MetaNetX MNXR94941.
- (R)-3-Hydroxydecanoyl-[acyl-carrier protein] <-> H2O + (2E)-Decenoyl-[acp] in the cytosol. (3R)-3-Hydroxybutanoyl-[acyl-carrier-protein] hydro-lyase (EC 2.3.1.85, 2.3.1.86), encoded by AP028031_1_2394 or AP028031_1_379. KEGG R04535; MetaNetX MNXR94876.
- H+ + NADH + (2E)-Decenoyl-[acp] -> NAD + Decanoyl-ACP in the cytosol. Decanoyl-[acyl-carrier protein]:malonyl-CoA C-acyltransferase(decarboxylating, oxoacyl- and enoyl-reducing) (EC 1.3.1.9), encoded by AP028031_1_1612 or AP028031_1_379. KEGG R04961; MetaNetX MNXR109252.
- H+ + Decanoyl-ACP + Malonyl-acyl-carrierprotein- -> CO2 + 3-oxododecanoyl-acp + ACP in the cytosol. Decanoyl-[acyl-carrier protein]:malonyl-[acyl-carrier-protein] C-acyltransferase (decarboxylating) (EC 2.3.1.179, 2.3.1.41), encoded by AP028031_1_2393 or AP028031_1_2394 or AP028031_1_379 or AP028031_1_973. KEGG R04963; MetaNetX MNXR109254.
- NADP + D-3-Hydroxydodecanoyl-[acp] <-> H+ + NADPH + 3-oxododecanoyl-acp in the cytosol. (3R)-3-Hydroxydodecanoyl-[acyl-carrier-protein]:NADP+ oxidoreductase (EC 1.1.1.100), encoded by AP028031_1_2394 or AP028031_1_379. KEGG R04964; MetaNetX MNXR94942.
- H2O + Decanoyl-ACP -> H+ + ACP + Decanoate in the cytosol. fatty-acyl-ACP hydrolase (EC 3.1.2.14), no gene assigned. KEGG R08158; MetaNetX MNXR111735.
- ATP + CoA + Decanoate -> PPi + H+ + AMP + Decanoyl-CoA in the cytosol. fatty-acid--CoA ligase (decanoate), peroxisomal (EC 6.2.1.2, 6.2.1.3), no gene assigned. MetaNetX MNXR118203.
- H2O + Octanoyl-ACP -> H+ + ACP + octanoate in the cytosol. fatty-acyl-ACP hydrolase (EC 3.1.2.14), no gene assigned. KEGG R08157; MetaNetX MNXR111734.
- ATP + CoA + octanoate -> PPi + H+ + AMP + Octanoyl-CoA in the cytosol. octanoyl-CoA ligase (EC 6.2.1.2, 6.2.1.3), no gene assigned. MetaNetX MNXR99205.
- HMA <-> H2O + (2E)-Tetradecenoyl-[acp] in the cytosol. (3R)-3-Hydroxypalmitoyl-[acyl-carrier-protein] hydro-lyase (EC 2.3.1.85, 2.3.1.86), encoded by AP028031_1_2394 or AP028031_1_379. KEGG R04568; MetaNetX MNXR94879.
- H+ + NADH + (2E)-Tetradecenoyl-[acp] -> NAD + Myristoyl-ACP in the cytosol. Tetradecanoyl-[acyl-carrier protein]:malonyl-CoA C-acyltransferase(decarboxylating, oxoacyl- and enoyl-reducing) (EC 1.3.1.9), encoded by AP028031_1_1612 or AP028031_1_379. KEGG R04966; MetaNetX MNXR109255.
- H+ + Myristoyl-ACP + Malonyl-acyl-carrierprotein- -> CO2 + 3-oxohexadecanoyl-acp + ACP in the cytosol. Tetradecanoyl-[acyl-carrier protein]:malonyl-[acyl-carrier-protein] C-acyltransferase (decarboxylating) (EC 2.3.1.179, 2.3.1.41), encoded by AP028031_1_2393 or AP028031_1_2394 or AP028031_1_379 or AP028031_1_973. KEGG R04968; MetaNetX MNXR109257.
- NADP + R-3-hydroxypalmitoyl-acyl-carrierprotein- <-> H+ + NADPH + 3-oxohexadecanoyl-acp in the cytosol. (3R)-3-Hydroxypalmitoyl-[acyl-carrier-protein]:NADP+ oxidoreductase (EC 1.1.1.100), encoded by AP028031_1_2394 or AP028031_1_379. KEGG R04543; MetaNetX MNXR94946.
- H2O + Myristoyl-ACP -> H+ + ACP + Myristic acid in the cytosol. fatty-acyl-ACP hydrolase (EC 3.1.2.14), no gene assigned. KEGG R08159; MetaNetX MNXR111736.
- ATP + CoA + Myristic acid -> PPi + H+ + AMP + Myristoyl-CoA in the cytosol. acyl-coenzyme A ligase (EC 6.2.1.2, 6.2.1.3), no gene assigned.
- NADP + (R)-3-Hydroxybutanoyl-[acyl-carrier protein] <-> H+ + NADPH + Acetoacetyl-ACP in the cytosol. (3R)-3-Hydroxybutanoyl-[acyl-carrier protein]:NADP+ oxidoreductase (EC 1.1.1.100), encoded by AP028031_1_2394 or AP028031_1_379. KEGG R04533; MetaNetX MNXR94951.
- H+ + Malonyl-acyl-carrierprotein- + Acetyl-ACP -> CO2 + Acetoacetyl-ACP + ACP in the cytosol. Acyl-[acyl-carrier-protein]:malonyl-[acyl-carrier-protein] C-acyltransferase (decarboxylating) (EC 2.3.1.179, 2.3.1.41), encoded by AP028031_1_2393 or AP028031_1_2394 or AP028031_1_379 or AP028031_1_973. KEGG R04355; MetaNetX MNXR100912.
- H+ + NADPH + 4-methyl-3-oxo-hexanoyl-ACP <-> NADP + 4-methyl-3-hydroxy-hexanoyl-ACP in the cytosol. 4-methyl-3-oxo-hexanoyl-ACP:NADP+ oxidoreductase (EC 1.1.1.100), encoded by AP028031_1_2394.
- H+ + NADPH + 6-methyl-3-oxo-octanoyl-ACP <-> NADP + 6-methyl-3-hydroxy-octanoyl-ACP in the cytosol. 6-methyl-3-oxo-octanoyl-ACP:NADP+ oxidoreductase (EC 1.1.1.100), encoded by AP028031_1_2394.
- H+ + NADPH + 8-methyl-3-oxo-decanoyl-ACP <-> NADP + 8-methyl-3-hydroxy-decanoyl-ACP in the cytosol. 8-methyl-3-oxo-decanoyl-ACP:NADP+ oxidoreductase (EC 1.1.1.100), encoded by AP028031_1_2394.
- H+ + NADPH + 10-methyl-3-oxo-dodecanoyl-ACP <-> NADP + 10-methyl-3-hydroxy-dodecanoyl-ACP in the cytosol. 10-methyl-3-oxo-dodecanoyl-ACP:NADP+ oxidoreductase (EC 1.1.1.100), encoded by AP028031_1_2394.
- H+ + NADPH + 12-methyl-3-oxo-tetra-decanoyl-ACP <-> NADP + 12-methyl-3-hydroxy-tetra-decanoyl-ACP in the cytosol. 12-methyl-3-oxo-tetra-decanoyl-ACP:NADP+ oxidoreductase (EC 1.1.1.100), encoded by AP028031_1_2394.
- H+ + NADPH + 14-methyl-3-oxo-hexa-decanoyl-ACP <-> NADP + 14-methyl-3-hydroxy-hexa-decanoyl-ACP in the cytosol. 14-methyl-3-oxo-hexa-decanoyl-ACP:NADP+ oxidoreductase (EC 1.1.1.100), encoded by AP028031_1_2394.
- H+ + NADPH + 5-methyl-3-oxo-hexanoyl-ACP <-> NADP + 5-methyl-3-hydroxy-hexanoyl-ACP in the cytosol. 5-methyl-3-oxo-hexanoyl-ACP:NADP+ oxidoreductase (EC 1.1.1.100), encoded by AP028031_1_2394.
- H+ + NADPH + 7-methyl-3-oxo-octanoyl-ACP <-> NADP + 7-methyl-3-hydroxy-octanoyl-ACP in the cytosol. 7-methyl-3-oxo-octanoyl-ACP:NADP+ oxidoreductase (EC 1.1.1.100), encoded by AP028031_1_2394.
- H+ + NADPH + 9-methyl-3-oxo-decanoyl-ACP <-> NADP + 9-methyl-3-hydroxy-decanoyl-ACP in the cytosol. 9-methyl-3-oxo-decanoyl-ACP:NADP+ oxidoreductase (EC 1.1.1.100), encoded by AP028031_1_2394.
- H+ + NADPH + 11-methyl-3-oxo-dodecanoyl-ACP <-> NADP + 11-methyl-3-hydroxy-dodecanoyl-ACP in the cytosol. 11-methyl-3-oxo-dodecanoyl-ACP:NADP+ oxidoreductase (EC 1.1.1.100), encoded by AP028031_1_2394.
- H+ + NADPH + 13-methyl-3-oxo-tetra-decanoyl-ACP <-> NADP + 13-methyl-3-hydroxy-tetra-decanoyl-ACP in the cytosol. 13-methyl-3-oxo-tetra-decanoyl-ACP:NADP+ oxidoreductase (EC 1.1.1.100), encoded by AP028031_1_2394.
- H+ + NADPH + 15-methyl-3-oxo-hexa-decanoyl-ACP <-> NADP + 15-methyl-3-hydroxy-hexa-decanoyl-ACP in the cytosol. 15-methyl-3-oxo-hexa-decanoyl-ACP:NADP+ oxidoreductase (EC 1.1.1.100), encoded by AP028031_1_2394.
- H+ + NADPH + 4-methyl-3-oxo-pentanoyl-ACP <-> NADP + 4-methyl-3-hydroxy-pentanoyl-ACP in the cytosol. 4-methyl-3-oxo-pentanoyl-ACP:NADP+ oxidoreductase (EC 1.1.1.100), encoded by AP028031_1_2394.
- H+ + NADPH + 6-methyl-3-oxo-heptanoyl-ACP <-> NADP + 6-methyl-3-hydroxy-heptanoyl-ACP in the cytosol. 6-methyl-3-oxo-heptanoyl-ACP:NADP+ oxidoreductase (EC 1.1.1.100), encoded by AP028031_1_2394.
- H+ + NADPH + 8-methyl-3-oxo-nonanoyl-ACP <-> NADP + 8-methyl-3-hydroxy-nonanoyl-ACP in the cytosol. 8-methyl-3-oxo-nonanoyl-ACP:NADP+ oxidoreductase (EC 1.1.1.100), encoded by AP028031_1_2394.
- H+ + NADPH + 10-methyl-3-oxo-undecanoyl-ACP <-> NADP + 10-methyl-3-hydroxy-undecanoyl-ACP in the cytosol. 10-methyl-3-oxo-undecanoyl-ACP:NADP+ oxidoreductase (EC 1.1.1.100), encoded by AP028031_1_2394.
- H+ + NADPH + 12-methyl-3-oxo-tridecanoyl-ACP <-> NADP + 12-methyl-3-hydroxy-tridecanoyl-ACP in the cytosol. 12-methyl-3-oxo-tridecanoyl-ACP:NADP+ oxidoreductase (EC 1.1.1.100), encoded by AP028031_1_2394.
- H+ + NADPH + 14-methyl-3-oxo-pentadecanoyl-ACP <-> NADP + 14-methyl-3-hydroxy-pentadecanoyl-ACP in the cytosol. 14-methyl-3-oxo-pentadecanoyl-ACP:NADP+ oxidoreductase (EC 1.1.1.100), encoded by AP028031_1_2394.
- H+ + NADPH + 3-Oxooctodecanoyl-ACP <-> NADP + 3-Hydroxyoctodecanoyl-ACP in the cytosol. 3-Hydroxyoctodecanoyl-ACP:NADP+ oxidoreductase (EC 1.1.1.100), encoded by AP028031_1_2394.
- H+ + NADH + trans-2,3-Dehydroacyl-[acyl-carrier protein] -> NAD + Acyl-[acyl-carrier protein] in the cytosol. acyl-[acyl-carrier-protein]:NAD+ oxidoreductase (EC 1.3.1.9), encoded by AP028031_1_1612. KEGG R01403; MetaNetX MNXR106970.
- R-3-hydroxypalmitoyl-acyl-carrierprotein- <-> H2O + 2-Hexadecenoyl-[acyl-carrier protein] in the cytosol. (3R)-3-Hydroxypalmitoyl-[acyl-carrier protein] hydro-lyase (EC 4.2.1.59), no gene assigned.
- H+ + NADH + (2E)-Octadecenoyl-[acp] -> NAD + Stearoyl-[acyl-carrier protein] in the cytosol. rxn07579 (EC 1.3.1.9), encoded by AP028031_1_1612. KEGG R07765; MetaNetX MNXR111353.
- H2O + Stearoyl-[acyl-carrier protein] -> H+ + ACP + ocdca in the cytosol. RXN-9548 (EC 3.1.2.14), no gene assigned.
- ATP + CoA + ocdca -> PPi + H+ + AMP + strcoa in the cytosol. acyl-coenzyme A ligase (EC 6.2.1.2, 6.2.1.3), no gene assigned. MetaNetX MNXR99164.
- H+ + Malonyl-acyl-carrierprotein- + cis-dec-3-enoyl-[acyl-carrier protein] -> CO2 + ACP + 3-oxo-cis-dodec-5-enoyl-[acyl-carrier protein] in the cytosol. 3-oxoacyl-[acyl-carrier-protein] synthase (n-C12:1) (EC 2.3.1.179, 2.3.1.41), encoded by AP028031_1_2393.
- H+ + NADPH + 3-oxo-cis-dodec-5-enoyl-[acyl-carrier protein] <-> NADP + (R)-3-hydroxy-cis-dodec-5-enoyl-[acyl-carrier protein] in the cytosol. 3-oxoacyl-[acyl-carrier-protein] reductase (n-C12:1) (EC 1.1.1.100), encoded by AP028031_1_2394.
- (R)-3-hydroxy-cis-dodec-5-enoyl-[acyl-carrier protein] -> H2O + trans-3-cis-5-dodecenoyl-[acyl-carrier protein] in the cytosol. 3-hydroxyacyl-[acyl-carrier-protein] dehydratase (n-C12:1) (EC 4.2.1.59), no gene assigned.
- H+ + NADH + trans-3-cis-5-dodecenoyl-[acyl-carrier protein] <-> NAD + cis-dodec-5-enoyl-[acyl-carrier protein] in the cytosol. enoyl-[acyl-carrier-protein] reductase (NADH) (n-C12:1) (EC 1.3.1.9), encoded by AP028031_1_1612.
- H+ + Malonyl-acyl-carrierprotein- + cis-dodec-5-enoyl-[acyl-carrier protein] -> CO2 + ACP + 3-oxo-cis-myristol-7-eoyl-[acyl-carrier protein] in the cytosol. 3-oxoacyl-[acyl-carrier-protein] synthase (n-C14:1) (EC 2.3.1.179, 2.3.1.41), encoded by AP028031_1_2393.
- H+ + NADPH + 3-oxo-cis-myristol-7-eoyl-[acyl-carrier protein] <-> NADP + (R)-3-hydroxy-cis-myristol-7-eoyl-[acyl-carrier protein] in the cytosol. 3-oxoacyl-[acyl-carrier-protein] reductase (n-C14:1) (EC 1.1.1.100), encoded by AP028031_1_2394.
- (R)-3-hydroxy-cis-myristol-7-eoyl-[acyl-carrier protein] -> H2O + trans-3-cis-7-myristoleoyl-[acyl-carrier protein] in the cytosol. 3-hydroxyacyl-[acyl-carrier-protein] dehydratase (n-C14:1) (EC 4.2.1.59), no gene assigned.
- H+ + NADH + trans-3-cis-7-myristoleoyl-[acyl-carrier protein] <-> NAD + Tetradecenoyl-ACP in the cytosol. enoyl-[acyl-carrier-protein] reductase (NADH) (n-C14:1) (EC 1.3.1.9), encoded by AP028031_1_1612.
- H+ + Malonyl-acyl-carrierprotein- + Tetradecenoyl-ACP -> CO2 + ACP + 3-oxo-cis-palm-9-eoyl-[acyl-carrier protein] in the cytosol. 3-oxoacyl-[acyl-carrier-protein] synthase (n-C16:1) (EC 2.3.1.179, 2.3.1.41), encoded by AP028031_1_2393.
- H+ + NADPH + 3-oxo-cis-palm-9-eoyl-[acyl-carrier protein] <-> NADP + (R)-3-hydroxy-cis-palm-9-eoyl-[acyl-carrier protein] in the cytosol. 3-oxoacyl-[acyl-carrier-protein] reductase (n-C16:1) (EC 1.1.1.100), encoded by AP028031_1_2394.
- (R)-3-hydroxy-cis-palm-9-eoyl-[acyl-carrier protein] -> H2O + trans-3-cis-9-palmitoleoyl-[acyl-carrier protein] in the cytosol. 3-hydroxyacyl-[acyl-carrier-protein] dehydratase (n-C16:1) (EC 4.2.1.59), no gene assigned.
- H+ + NADH + trans-3-cis-9-palmitoleoyl-[acyl-carrier protein] <-> NAD + Hexadecenoyl-ACP in the cytosol. enoyl-[acyl-carrier-protein] reductase (NADH) (n-C16:1) (EC 1.3.1.9), encoded by AP028031_1_1612.
- H+ + Malonyl-acyl-carrierprotein- + Hexadecenoyl-ACP -> CO2 + ACP + 3-oxo-cis-vacc-11-enoyl-[acyl-carrier protein] in the cytosol. 3-oxoacyl-[acyl-carrier-protein] synthase (n-C18:1) (EC 2.3.1.179, 2.3.1.41), encoded by AP028031_1_2393.
- H+ + NADPH + 3-oxo-cis-vacc-11-enoyl-[acyl-carrier protein] <-> NADP + (R)-3-hydroxy-cis-vacc-11-enoyl-[acyl-carrier protein] in the cytosol. 3-oxoacyl-[acyl-carrier-protein] reductase (n-C18:1) (EC 1.1.1.100), encoded by AP028031_1_2394.
- (R)-3-hydroxy-cis-vacc-11-enoyl-[acyl-carrier protein] -> H2O + trans-3-cis-11-vacceoyl-[acyl-carrier protein] in the cytosol. 3-hydroxyacyl-[acyl-carrier-protein] dehydratase (n-C18:1) (EC 4.2.1.59), no gene assigned.
- H+ + NADH + trans-3-cis-11-vacceoyl-[acyl-carrier protein] <-> NAD + Octadecenoyl-ACP in the cytosol. enoyl-[acyl-carrier-protein] reductase (NADH) (n-C18:1) (EC 1.3.1.9), encoded by AP028031_1_1612.
- ATP [cytosol] + CoA [cytosol] + H+ [extracellular space] + Decanoate [extracellular space] -> PPi [cytosol] + 2 H+ [cytosol] + AMP [cytosol] + Decanoyl-CoA [cytosol]. fatty-acid-CoA ligase (decanoate transport via vectoral Co-A coupling) (EC 6.2.1.2, 6.2.1.3), no gene assigned.
- ATP [cytosol] + CoA [cytosol] + H+ [extracellular space] + ddca [extracellular space] -> PPi [cytosol] + 2 H+ [cytosol] + AMP [cytosol] + Lauroyl-CoA [cytosol]. fatty-acid-CoA ligase (dodecanoate transport via vectoral Co-A coupling) (EC 6.2.1.2, 6.2.1.3), no gene assigned.
- ATP [cytosol] + CoA [cytosol] + H+ [extracellular space] + Myristic acid [extracellular space] -> PPi [cytosol] + 2 H+ [cytosol] + AMP [cytosol] + Myristoyl-CoA [cytosol]. fatty-acid-CoA ligase (tetradecanoate transport via vectoral Co-A coupling) (EC 6.2.1.2, 6.2.1.3), no gene assigned.
- ATP [cytosol] + CoA [cytosol] + H+ [extracellular space] + tetradecenoate [extracellular space] -> PPi [cytosol] + H+ [cytosol] + AMP [cytosol] + Tetradecenoyl-CoA [cytosol]. fatty-acid-CoA ligase (tetradecenoate transport via vectoral Co-A coupling) (EC 6.2.1.2, 6.2.1.3), no gene assigned.
- ATP [cytosol] + CoA [cytosol] + H+ [extracellular space] + Palmitate [extracellular space] -> PPi [cytosol] + 2 H+ [cytosol] + AMP [cytosol] + Palmitoyl-CoA [cytosol]. fatty-acid-CoA ligase (hexadecanoate transport via vectoral Co-A coupling) (EC 6.2.1.2, 6.2.1.3), no gene assigned.
- ATP [cytosol] + CoA [cytosol] + H+ [extracellular space] + hexadecenoate [extracellular space] -> PPi [cytosol] + H+ [cytosol] + AMP [cytosol] + Hexadecenoyl-CoA [cytosol]. fatty-acid-CoA ligase (hexadecenoate transport via vectoral Co-A coupling) (EC 6.2.1.2, 6.2.1.3), no gene assigned.
- ATP [cytosol] + CoA [cytosol] + H+ [extracellular space] + ocdca [extracellular space] -> PPi [cytosol] + 2 H+ [cytosol] + AMP [cytosol] + strcoa [cytosol]. fatty-acid-CoA ligase (octadecanoate transport via vectoral Co-A coupling) (EC 6.2.1.2, 6.2.1.3), no gene assigned.
- ATP [cytosol] + CoA [cytosol] + H+ [extracellular space] + octadecenoate [extracellular space] -> PPi [cytosol] + H+ [cytosol] + AMP [cytosol] + Octadecenoyl-CoA [cytosol]. fatty-acid-CoA ligase (octadecenoate transport via vectoral Co-A coupling) (EC 6.2.1.2, 6.2.1.3), no gene assigned.
- ATP [cytosol] + CoA [cytosol] + H+ [extracellular space] + Hexanoate [extracellular space] -> PPi [cytosol] + 2 H+ [cytosol] + AMP [cytosol] + Hexanoyl-CoA [cytosol]. fatty-acid-CoA ligase (hexanoate transport via vectoral Co-A coupling) (EC 6.2.1.2, 6.2.1.3), no gene assigned.
- ATP [cytosol] + CoA [cytosol] + H+ [extracellular space] + octanoate [extracellular space] -> PPi [cytosol] + 2 H+ [cytosol] + AMP [cytosol] + Octanoyl-CoA [cytosol]. fatty-acid-CoA ligase (octanoate transport via vectoral Co-A coupling) (EC 6.2.1.2, 6.2.1.3), no gene assigned.
- ATP + CoA + octadecynoate -> PPi + AMP + Octadecynoyl-CoA in the cytosol. fatty-acid--CoA ligase (octadecynoate) (EC 6.2.1.2, 6.2.1.3), no gene assigned.
- H2O + Octadecanoyl-ACP -> H+ + ACP + ocdca in the cytosol. fatty-acyl-ACP hydrolase (EC 3.1.2.14), no gene assigned.
- ATP + CoA + Fatty acid (Iso-C16:1) <-> PPi + H+ + AMP + Iso-C16:1 CoA in the cytosol. fatty-acid--CoA ligase (Iso-C16:1) (EC 6.2.1.2, 6.2.1.3), no gene assigned.
- ATP + CoA + Fatty acid (Anteiso-C17:1) <-> PPi + H+ + AMP + Anteiso-C17:1 CoA in the cytosol. fatty-acid--CoA ligase (anteiso-C17:1) (EC 6.2.1.2, 6.2.1.3), no gene assigned.
- ATP + CoA + Fatty acid (Iso-C17:1) <-> PPi + H+ + AMP + Iso-C17:1 CoA in the cytosol. fatty-acid--CoA ligase (Iso-C17:1) (EC 6.2.1.2, 6.2.1.3), no gene assigned.
- ATP + CoA + fa1 -> PPi + AMP + Iso-C14:0 CoA in the cytosol. fatty-acid--CoA ligase (Iso-C14:0) (EC 6.2.1.2, 6.2.1.3), no gene assigned.
- ATP + CoA + fa4 -> PPi + AMP + Anteiso-C15:0 CoA in the cytosol. fatty-acid--CoA ligase (anteiso-C15:0) (EC 6.2.1.2, 6.2.1.3), no gene assigned.
- ATP + CoA + fa3 -> PPi + AMP + Iso-C15:0 CoA in the cytosol. fatty-acid--CoA ligase (Iso-C15:0) (EC 6.2.1.2, 6.2.1.3), no gene assigned.
- ATP + CoA + fa6 -> PPi + AMP + Iso-C16:0 CoA in the cytosol. fatty-acid--CoA ligase (Iso-C16:0) (EC 6.2.1.2, 6.2.1.3), no gene assigned.
- ATP + CoA + fa11 -> PPi + AMP + Iso-C17:0 CoA in the cytosol. fatty-acid--CoA ligase (Iso-C17:0) (EC 6.2.1.2, 6.2.1.3), no gene assigned.
- ATP + CoA + Oleate -> PPi + H+ + AMP + cis-octadec-9-enoyl-coa in the cytosol. acyl coa transferase (c18:1(c9)) (EC 6.2.1.2, 6.2.1.3), no gene assigned. MetaNetX MNXR122919.
- 12 H+ + 8 NADPH + 4 Malonyl-acyl-carrierprotein- + Iso-C6:0 ACP -> 4 H2O + 4 CO2 + 8 NADP + 4 ACP + Iso-C14:0 ACP in the cytosol. b-ketoacyl synthetase (Iso-C14:0) (EC 2.3.1.179, 2.3.1.41), encoded by AP028031_1_2393.
- 12 H+ + 8 NADPH + 4 Malonyl-acyl-carrierprotein- + Iso-C7:0 ACP -> 4 H2O + 4 CO2 + 8 NADP + 4 ACP + iso-C15:0 ACP in the cytosol. b-ketoacyl synthetase (Iso-C15:0) (EC 2.3.1.179, 2.3.1.41), encoded by AP028031_1_2393.
- 15 H+ + 10 NADPH + 5 Malonyl-acyl-carrierprotein- + Fatty Acid (n-C5:0 ACP) -> 5 H2O + 5 CO2 + 10 NADP + 5 ACP + pentadecanoyl-ACP (n-C15:0ACP) in the cytosol. b-ketoacyl synthetase (C15:0) (EC 2.3.1.179, 2.3.1.41), encoded by AP028031_1_2393.
- 15 H+ + 10 NADPH + 5 Malonyl-acyl-carrierprotein- + Iso-C6:0 ACP -> 5 H2O + 5 CO2 + 10 NADP + 5 ACP + Iso-C16:0 ACP in the cytosol. b-ketoacyl synthetase (Iso-C16:0) (EC 2.3.1.179, 2.3.1.41), encoded by AP028031_1_2393.
- 18 H+ + 12 NADPH + 6 Malonyl-acyl-carrierprotein- + Fatty Acid (n-C5:0 ACP) -> 6 H2O + 6 CO2 + 12 NADP + 6 ACP + heptadecanoyl-ACP (n-C17:0ACP) in the cytosol. b-ketoacyl synthetase (C17:0) (EC 2.3.1.179, 2.3.1.41), encoded by AP028031_1_2393.

Genes: AP028031_1_1612, AP028031_1_379, AP028031_1_2394, AP028031_1_2393, AP028031_1_973, AP028031_1_1255, AP028031_1_2258